EMBL GEMs Trueperella pyogenes 331 TPYO: Pyruvate metabolism
Organism: Trueperella pyogenes 331 TPYO
6 reactions and 4 genes.
The model file names no subsystems; reactions are grouped by the subsystem or pathway that their identifiers have in BiGG, VMH, KEGG or MetaCyc, so a group may be only a fragment of its pathway.

- Acetate + ATP ⇌ Acetyl phosphate + ADP in the cytosol. Acetate kinase (EC 2.7.2.15), encoded by WP_048714059.1.
- Acetyl-CoA + Phosphate ⇌ Acetyl phosphate + CoA in the cytosol. Phosphotransacetylase (EC 2.3.1.8), encoded by WP_048714064.1.
- Reduced glutathione + D-Lactaldehyde + NAD+ ⇌ H+ + (R)-S-Lactoylglutathione + NADH in the cytosol. D-Lactaldehyde NAD+ oxidoreductase (glutathione-formylating), no gene assigned.
- CoA + Pyruvate → Acetyl-CoA + Formate in the cytosol. Pyruvate formate lyase (EC 2.3.1.54), encoded by WP_048711834.1 or (WP_048711834.1 and WP_048711836.1).
- Acetate + Succinyl-CoA ⇌ Acetyl-CoA + Succinate in the cytosol. Succinyl-CoA:acetate CoA transferase (EC 2.8.3.18), no gene assigned.
- H+ + H2O + 1.5 O2 + Phosphate + Pyruvate → Acetyl phosphate + CO2 + 2 Hydrogen peroxide in the cytosol. Pyruvate Oxidase (2), no gene assigned.